EMBL GEMs Aster yellows witches broom phytoplasma AYWB, a genome-scale metabolic model of Aster yellows witches broom phytoplasma AYWB: subsystems with one or two reactions
The model file names no subsystems; reactions are grouped by the subsystem or pathway that their identifiers have in BiGG, VMH, KEGG or MetaCyc, so a group may be only a fragment of its pathway.

3PG transport
1. 3 Phospho D glycerate transport inout via proton symport
   H+ [extracellular space] + 3-Phospho-D-glycerate [extracellular space] <=> 3-Phospho-D-glycerate [cytosol] + H+ [cytosol]

Propanoate metabolism
1. Acetyl-CoA synthase (propionate), EC 6.2.1.17
   ATP + CoA + Propionate (n-C3:0) => AMP + Propanoyl-CoA + Diphosphate  (cytosol)

Nucleotides
1. Adenylate kinase (d form)
   DAMP + DATP <=> 2 DADP  (cytosol)
   Genes: WP_011412780.1
2. Adenylate kinase
   CTP + DCMP <=> CDP + DCDP  (cytosol)

Alanine and Aspartate Metabolism
1. Alanine racemase, EC 5.1.1.1
   L-Alanine <=> D-Alanine  (cytosol)
2. L-asparaginase, EC 3.5.1.38
   L-Asparagine + H2O => L-Aspartate + Ammonium  (cytosol)

Sulfur metabolism
1. Adenosine 5'-phosphosulfate reductase;, EC 1.8.4.10
   Adenosine 5'-phosphosulfate + Reduced thioredoxin => AMP + 2 H+ + Sulfite + Oxidized thioredoxin  (cytosol)

Aromatic Compound degradation
1. Benzoate CoA ligase, EC 6.2.1.25
   ATP + CoA + 4 H+ + Benzoate => AMP + Diphosphate + Benzoyl-CoA  (cytosol)
2. Benzoylsuccinyl-CoA thiolase
   CoA + 4 H+ + O-Succinylbenzoyl-CoA <=> Succinyl-CoA + Benzoyl-CoA  (cytosol)

Glycerolipid Synthesis
1. CDAPPA HP, EC 3.6.1.26
   H2O + CDP-Diacylglycerol Hp specific => CMP + 2 H+ + Phosphatidic acid Hp specific  (cytosol)
2. DASYN HP, EC 2.7.7.41
   CTP + H+ + Phosphatidic acid Hp specific <=> Diphosphate + CDP-Diacylglycerol Hp specific  (cytosol)
   Genes: WP_011412829.1

Secondary transporters
1. Chorismate transport inout via proton symport
   H+ [extracellular space] + Chorismate [extracellular space] <=> Chorismate [cytosol] + H+ [cytosol]

Methionine Metabolism
1. Methionine adenosyltransferase, EC 2.5.1.6
   ATP + H2O + L-Methionine => S-Adenosyl-L-methionine + Phosphate + Diphosphate  (cytosol)
2. Cytosine 5 methyltransferase, EC 2.1.1.37
   S-Adenosyl-L-methionine + Cytosine <=> S-Adenosyl-L-homocysteine + H+ + 5-Methylcytosine  (cytosol)

Transport, Outer Membrane
1. Fatty acid (dodecanoate) transport via facilitated irreversible diffusion (extracellular to periplasm)
   Dodecanoate (n-C12:0) [extracellular space] => Dodecanoate (n-C12:0) [periplasm]

Fatty Acid Metabolism
1. Stearoyl CoA desaturase  n C180CoA   n C181CoA, EC 1.14.19.1
   H+ + NADPH + O2 + Stearoyl-CoA (n-C18:0CoA) => 2 H2O + NADP+ + Octadecenoyl-CoA (n-C18:1CoA)  (cytosol)
2. FAO10
   ATP + 9 CoA + 7 FAD + 8 H2O + 8 NAD+ + Octadecenoate (n-C18:1) => 9 Acetyl-CoA + AMP + 7 FADH2 + 8 H+ + 8 NADH + Diphosphate  (cytosol)

Terpenoid backbone biosynthesis
1. 2C-methyl-D-erythritol 2,4 cyclodiphosphate dehydratase
   2-C-methyl-D-erythritol 2,4-cyclodiphosphate + NADPH => 1-hydroxy-2-methyl-2-(E)-butenyl 4-diphosphate + H2O + NADP+  (cytosol)
2. 1-hydroxy-2-methyl-2-(E)-butenyl 4-diphosphate reductase (dmpp), EC 1.17.1.2
   H+ + 1-hydroxy-2-methyl-2-(E)-butenyl 4-diphosphate + NADPH => Dimethylallyl diphosphate + H2O + NADP+  (cytosol)

Fructose and mannose metabolism
1. D Fructose 1 phosphate D glyceraldehyde 3 phosphate lyase, EC 4.1.2.13
   D-Fructose 1-phosphate <=> Dihydroxyacetone phosphate + D-Glyceraldehyde  (cytosol)
   Genes: WP_011412826.1

Glycine and Serine Metabolism
1. Glycine hydroxymethyltransferase, reversible, EC 2.1.2.1
   L-Serine + 5,6,7,8-Tetrahydrofolate <=> Glycine + H2O + 5,10-Methylenetetrahydrofolate  (cytosol)
   Genes: WP_041639897.1
2. L-threonine dehydrogenase, EC 1.1.1.103
   NAD+ + L-Threonine => L-2-Amino-3-oxobutanoate + H+ + NADH  (cytosol)

Glutamate metabolism
1. Glutamine synthetase, EC 6.3.1.2
   ATP + L-Glutamate + Ammonium => ADP + L-Glutamine + H+ + Phosphate  (cytosol)
2. Glutamate synthase  NADH2, EC 1.4.1.14
   2-Oxoglutarate + L-Glutamine + H+ + NADH => 2 L-Glutamate + NAD+  (cytosol)

Butanoate metabolism
1. HCO3 equilibration reaction, EC 4.2.1.1
   CO2 + H2O <=> H+ + Bicarbonate  (cytosol)
   Genes: none (spontaneous)

Anaplerotic Reactions
1. Malic enzyme (NAD), EC 1.1.1.39
   L-Malate + NAD+ => CO2 + NADH + Pyruvate  (cytosol)
   Genes: WP_011412335.1
2. Malic enzyme (NADP), EC 1.1.1.40
   L-Malate + NADP+ => CO2 + NADPH + Pyruvate  (cytosol)
   Genes: WP_011412335.1

Energy Metabolism
1. NAD:FAD oxidoreductase
   FADH2 + 2 NAD+ + Ferredoxin (reduced form 4:2) <=> FAD + 2 NADH + Ferredoxin (oxidized form 4:2)  (cytosol)

Purine metabolism
1. Nucleoside diphosphate kinase  ATPIDP, EC 2.7.4.6
   ATP + IDP => ADP + ITP  (cytosol)

Biomass and maintenance functions
1. Nucleoside-triphosphatase (ATP), EC 3.6.4.9
   ATP + H2O => ADP + H+ + Phosphate  (cytosol)
   Genes: WP_011412695.1 or WP_011412816.1 or WP_041639781.1
2. ATP maintenance requirement, EC 3.6.1.15, 3.6.1.3, 3.6.1.5
   ATP + H2O => ADP + H+ + Phosphate  (cytosol)
   Genes: none (spontaneous)

Nitrogen metabolism
1. Nitrite Reductase (Ubiquinole-8, periplasm)
   3 Ubiquinol-8 [cytosol] + 2 H+ [periplasm] + Nitrite [periplasm] => 3 Ubiquinone-8 [cytosol] + 2 H2O [periplasm] + Ammonium [periplasm]

Central Metabolism
1. 2-ketoglutarate ferredoxin oxidoreductase
   2-Oxoglutarate + CoA + Ferredoxin (oxidized form 4:2) => CO2 + H+ + Succinyl-CoA + Ferredoxin (reduced form 4:2)  (cytosol)

Arginine and proline metabolism
1. Ornithine cyclodeaminase, EC 4.3.1.12
   Ornithine => Ammonium + L-Proline  (cytosol)

Amino Acid Metabolism
1. Pyridoxal-5-phosphate synthase
   Glyceraldehyde 3-phosphate + L-Glutamine + Alpha-D-Ribose 5-phosphate => L-Glutamate + H+ + 3 H2O + Phosphate + Pyridoxal 5'-phosphate  (cytosol)

Histidine metabolism
1. Phosphoribosylpyrophosphate synthetase, EC 2.7.6.1
   ATP + Alpha-D-Ribose 5-phosphate <=> AMP + H+ + 5-Phospho-alpha-D-ribose 1-diphosphate  (cytosol)

Pyridoxine Metabolism
1. Pyridoxal oxidase, EC 1.4.3.5
   2 Hydrogen peroxide + Pyridoxamine => 2 H2O + Ammonium + 0.5 O2 + Pyridoxal  (cytosol)

Cysteine Metabolism
1. Sulfate adenyltransferase, EC 2.7.7.4
   ATP + GTP + H2O + Sulfate => Adenosine 5'-phosphosulfate + GDP + Phosphate + Diphosphate  (cytosol)
   Genes: WP_011412737.1
2. Sulfite reductase  NADPH2, EC 1.8.1.2
   5 H+ + 3 NADPH + Sulfite => 3 H2O + Hydrogen sulfide + 3 NADP+  (cytosol)

Citric Acid Cycle
1. Succinyl-CoA synthetase (ADP-forming), EC 6.2.1.5
   ATP + CoA + Succinate <=> ADP + Phosphate + Succinyl-CoA  (cytosol)

Glycine, serine, alanine, and threonine metabolism
1. L-allo-Threonine Aldolase, EC 4.1.2.5
   L-Allo-threonine => Acetaldehyde + Glycine  (cytosol)
   Genes: WP_041639897.1
2. Threonine aldolase, EC 4.1.2.5
   L-Threonine => Acetaldehyde + Glycine  (cytosol)
   Genes: WP_041639897.1

Tryptophan metabolism
1. Tryptophan transaminase, EC 2.6.1.27
   2-Oxoglutarate + L-Tryptophan <=> L-Glutamate + Indolepyruvate  (cytosol)
   Genes: WP_041639892.1